# Sulfur metabolism - Bordetella bronchiseptica RB50
KEGG pathway bbr00920
Organism: Bordetella bronchiseptica RB50 (Prokaryotes > Bacteria > Betaproteobacteria > Bordetella)
The steps and any description are KEGG's general ones. This genome's genes are matched to them by orthology.
Class: Metabolism > Energy metabolism

Sulfur is an essential element for life and the metabolism of organic sulfur compounds plays an important role in the global sulfur cycle. Sulfur occurs in various oxidation states ranging from +6 in sulfate to -2 in sulfide (H2S). Sulfate reduction can occur in both an energy consuming assimilatory pathway and an energy producing dissimilatory pathway. The assimilatory pathway, which is found in a wide range of organisms, produces reduced sulfur compounds for the biosynthesis of S-containing amino acids and does not lead to direct excretion of sulfide. In the dissimilatory pathway, which is restricted to obligatory anaerobic bacterial and archaeal lineages, sulfate (or sulfur) is the terminal electron acceptor of the respiratory chain producing large quantities of inorganic sulfide. Both pathways start from the activation of sulfate by reaction with ATP to form adenylyl sulfate (APS). In the assimilatory pathway APS is converted to 3'-phosphoadenylyl sulfate (PAPS) and then reduced to sulfite, and sulfite is further reduced to sulfide by the assimilatory sulfite reductase. In the dissimilatory pathway APS is directly reduced to sulfite, and sulfite is further reduced to sulfide by the dissimilatory sulfite reductase. The capacity for oxidation of sulfur is quite widespread among bacteria and archaea, comprising phototrophs and chemolithoautotrophs. The SOX (sulfur-oxidation) system is a well-known sulfur oxidation pathway and is found in both photosynthetic and non-photosynthetic sulfur-oxidizing bacteria. Green sulfur bacteria and purple sulfur bacteria carry out anoxygenic photosynthesis with reduced sulfur compounds such as sulfide and elemental sulfur, as well as thiosulfate (in some species with the SOX system), as the electron donor for photoautotrophic growth. In some chemolithoautotrophic sulfur oxidizers (such as Thiobacillus denitrificans), it has been suggested that dissimilatory sulfur reduction enzymes operate in the reverse direction, forming a sulfur oxidation pathway from sulfite to APS and then to sulfate.

## Assimilatory sulfate reduction, sulfate => H2S (module M00176, partly present)
1) Sulfate <=> Adenylyl sulfate. ATP + Sulfate <=> Diphosphate + Adenylyl sulfate (R00529, EC 2.7.7.4). Catalysed by sulfate adenylyltransferase subunit 1: cysN (BB3447); sulfate adenylyltransferase subunit 2: cysD (BB3448).
2) Adenylyl sulfate => 3'-Phosphoadenylyl sulfate. Reaction R00509. No gene is listed for this step.
3) 3'-Phosphoadenylyl sulfate => Sulfite. Thioredoxin + 3'-Phosphoadenylyl sulfate <=> Thioredoxin disulfide + Sulfite + Adenosine 3',5'-bisphosphate (R02021, EC 1.8.4.8). Catalysed by phosphoadenosine phosphosulfate reductase: cysH (BB3449).
4) Sulfite <=> Hydrogen sulfide. Hydrogen sulfide + 3 NADP+ + 3 H2O <=> Sulfite + 3 NADPH + 3 H+ (R00858, EC 1.8.1.2). Catalysed by sulfite reductase (NADPH) flavoprotein alpha-component: BB3283; sulfite reductase (NADPH) hemoprotein beta-component: cysI (BB0397).

## Further reactions
3-(Methylthio)propanoyl-CoA => 3-(Methylthio)acryloyl-CoA. 3-(Methylthio)propanoyl-CoA + Acceptor <=> 3-(Methylthio)acryloyl-CoA + Reduced acceptor (R11130, EC 1.3.99.41). Catalysed by 3-(methylsulfanyl)propanoyl-CoA dehydrogenase: BB1126, BB3455.
L-Serine => O-Acetyl-L-serine. L-Serine + Acetyl-CoA <=> O-Acetyl-L-serine + CoA (R00586, EC 2.3.1.30). Catalysed by serine O-acetyltransferase: srpH (BB1802).
Thiosulfate => Tetrathionate. 2 Thiosulfate + 2 Ferricytochrome c <=> Tetrathionate + 2 Ferrocytochrome c (R00029, EC 1.8.2.2). Catalysed by thiosulfate dehydrogenase: BB2970.
Thiosulfate => Sulfite. Thiosulfate + Cyanide ion <=> Sulfite + Thiocyanate (R01931, EC 2.8.1.1). Catalysed by thiosulfate/3-mercaptopyruvate sulfurtransferase: BB1896.
Tetrathionate => Thiosulfate. Tetrathionate + 2 e- <=> 2 Thiosulfate (R10150). Catalysed by tetrathionate reductase subunit A: ttrA (BB1243); tetrathionate reductase subunit B: ttrB (BB1245); tetrathionate reductase subunit C: ttrC (BB1244).
L-Homoserine => O-Succinyl-L-homoserine. Succinyl-CoA + L-Homoserine <=> CoA + O-Succinyl-L-homoserine (R01777, EC 2.3.1.46). Catalysed by homoserine O-acetyltransferase/O-succinyltransferase: metX (BB4554).
Alkanesulfonate => Sulfite. Alkanesulfonate + Reduced FMN + Oxygen <=> Aldehyde + FMN + Sulfite + H2O (R07210, EC 1.14.14.5). Catalysed by FMN reductase: BB0642.
Methanesulfonic acid => Sulfite. Methanesulfonic acid + NADH + H+ + Oxygen <=> Formaldehyde + NAD+ + Sulfite + H2O (R09513, EC 1.14.13.111). Catalysed by toluene monooxygenase electron transfer component: BB0522; methanesulfonate monooxygenase subunit alpha: BB0517; methanesulfonate monooxygenase subunit beta: BB0518.
Methanesulfonic acid => Sulfite. Methanesulfonic acid + Reduced FMN + Oxygen <=> FMN + Sulfite + H2O + Formaldehyde (R10206, EC 1.14.14.34, 1.14.14.5). Catalysed by FMN reductase: BB0642.

## Other genes on the map
sbp (BB3453): sulfate-binding protein precursor [K23163]
cysU (BB3452): sulfate transport system permease protein [K02046]
cysW (BB3451): sulfate transport system permease protein [K02047]
cysA (BB3450): sulfate transport ATP-binding protein [K02045; EC 7.3.2.3]
BB0089: periplasmic solute-binding protein [K15551]
BB0090: ABC transport system permease protein [K15552]
BB1017: putative exported protein [K15553]
BB1073: putative substrate binding component of ABC transporter [K15553]
BB1442: putative exported protein [K15553]
BB2455: putative exported protein [K15553]
BB4961: putative exported protein [K15553]
BB4997: putative periplasmic protein [K15553]
BB1018: probable transmembrane permease ABC transporter protein [K15554]
BB1071: putative permease component of ABC transporter [K15554]
BB1444: probable transmembrane permease ABC transporter protein [K15554]
BB2457: permease component of ABC transporter [K15554]
BB4963: ABC transporter, permease component [K15554]
BB4995: ABC transporter permease protein [K15554]
BB1019: ATP-binding ABC transporter protein [K15555; EC 7.6.2.14]
BB1072: ATP-binding component of ABC transporter [K15555; EC 7.6.2.14]
BB1443: probable ATP-binding ABC transporter protein [K15555; EC 7.6.2.14]
BB2456: ATP-binding component of ABC transporter [K15555; EC 7.6.2.14]
BB4962: ABC-transporter, ATP-binding component [K15555; EC 7.6.2.14]
BB4996: ABC transporter ATP-binding protein [K15555; EC 7.6.2.14]
